A KEGG organism pathway
Organism: Mesorhizobium sp. ANAO-SY3R2 (Prokaryotes > Bacteria > Alphaproteobacteria > Mesorhizobium)
Genes are placed on KEGG's reference pathway by orthology. The organism may not use every step.

Reactions:
- L-Asparagine => L-Aspartate. L-Asparagine + H2O <=> L-Aspartate + Ammonia (R00485, EC 3.5.1.1). Catalysed by L-asparaginase / beta-aspartyl-peptidase: ABSY17_00475.
- 3-Cyano-L-alanine => gamma-Glutamyl-beta-cyanoalanine. 3-Cyano-L-alanine + L-Glutamate <=> gamma-Glutamyl-beta-cyanoalanine + H2O (R03970, EC 2.3.2.2). Catalysed by gamma-glutamyltranspeptidase / glutathione hydrolase: ggt (ABSY17_00655), ABSY17_22260.
- 3-Aminopropiononitrile => gamma-Glutamyl-beta-aminopropiononitrile. 3-Aminopropiononitrile + L-Glutamate <=> gamma-Glutamyl-beta-aminopropiononitrile + H2O (R03971, EC 2.3.2.2). Catalysed by gamma-glutamyltranspeptidase / glutathione hydrolase: ggt, ABSY17_22260.
- Glycine <=> L-Serine. 5,10-Methylenetetrahydrofolate + Glycine + H2O <=> Tetrahydrofolate + L-Serine (R00945, EC 2.1.2.1). Catalysed by glycine hydroxymethyltransferase: glyA (ABSY17_16450).

This pathway is Cyanoamino acid metabolism - Mesorhizobium sp. ANAO-SY3R2.
KEGG pathway mess00460
Class: Metabolism > Metabolism of other amino acids
